Starch and sucrose metabolism in an organism or community that the file does not name
Subsystem of SRR9206215.asm1 (Gibbons-Lab/2021_microbiome_course_data), a genome-scale metabolic model of an organism or community that the file does not name. It holds 10 reactions and 6 genes.
The model file names no subsystems; reactions are grouped by the subsystem or pathway that their identifiers have in BiGG, VMH, KEGG or MetaCyc, so a group may be only a fragment of its pathway.

reaction | equation | compartment | EC | gene rule | PMID
Beta-glucosidase | Cellobiose + H2O <-> 2 D-Glucose | cytosol | 3.2.1.21, 3.2.1.74 | k141_89_17 or k141_89_24 | -
Maltose 6  phosphate glucosidase | H2O + Maltose 6'-phosphate <-> D-Glucose 6-phosphate + D-Glucose | cytosol | 3.2.1.122 | - | -
Beta-glucoside kinase | ATP + Cellobiose + H2O -> ADP + D-Glucose 6-phosphate + D-Glucose + H+ | cytosol | - | k141_90_17 | -
RXN-12960 | ATP + Maltose <-> ADP + H+ + Alpha-maltose 1-phosphate | cytosol | - | - | -
Maltosyltransferase  4 units specific | 2 Alpha-maltose 1-phosphate -> Glycogen 4 units linear glucan + 2 Phosphate | cytosol | - | - | -
1 4 alpha glucan branching enzyme  glyg4n   bglyg4n | Glycogen 4 units linear glucan -> Branching glycogen 4 units | cytosol | - | - | -
Glycogen debranching enzyme  bglyg4n   glyg4n | Branching glycogen 4 units -> Glycogen 4 units linear glucan | cytosol | - | k141_36_75 | -
Isoamylase | Branching glycogen 4 units + H2O -> Maltotetraose | cytosol | - | k141_36_75 | -
Alpha glucosidase | H2O + Maltose -> 2 D-Glucose | cytosol | 3.2.1.20 | k141_36_75 or k141_82_74 | -
PGMT_2 | Beta D Glucose 1 phosphate -> D-Glucose 6-phosphate | cytosol | - | k141_19_38 | -

Genes: k141_89_17, k141_89_24, k141_90_17, k141_36_75, k141_82_74, k141_19_38